Pathway: Nitrogen cycle - Gluconacetobacter diazotrophicus PA1 5 (Brazil)
KEGG pathway gdi01310
Organism: Gluconacetobacter diazotrophicus PA1 5 (Brazil) (Prokaryotes > Bacteria > Alphaproteobacteria > Gluconacetobacter)
Genes are placed on KEGG's reference pathway by orthology. The organism may not use every step.
Class: Pathway map

[Reactions]
- Nitrogen => Ammonia. 16 ATP + Nitrogen + 8 Reduced ferredoxin + 8 H+ + 16 H2O <=> 16 Orthophosphate + 16 ADP + 8 Oxidized ferredoxin + 2 Ammonia + Hydrogen (R05185, EC 1.18.6.1). Catalysed by nitrogenase molybdenum-iron protein alpha chain: nifD (GDI0437); nitrogenase iron protein NifH: nifH (GDI0436); nitrogenase molybdenum-iron protein beta chain: nifK (GDI0438).

[Modules complete in this genome]
- Nitrogen fixation, nitrogen => ammonia (M00175)
